One subsystem of Generated from BioCyc Pathway/Genome Database (streppneumo/isp), a genome-scale metabolic model of an organism or community that the file does not name: 5 reactions.
The model file names no subsystems; reactions are grouped by the subsystem or pathway that their identifiers have in BiGG, VMH, KEGG or MetaCyc, so a group may be only a fragment of its pathway.

1. 5'-deoxy-5'-fluoroadenosine phosphorylase
   5'-deoxy-5'-fluoroadenosine: C10H12N5O3F + phosphate: HO4P → adenine: C5H5N5 + 5-fluoro-5-deoxy-D-ribose-1-phosphate: C5H8O7FP  (CCO-CYTOSOL)

2. 5-fluoro-5-deoxy-D-ribose-1-phosphate isomerase
   5-fluoro-5-deoxy-D-ribose-1-phosphate: C5H8O7FP → 5-fluoro-5-deoxy-d-ribulose-1-phosphate: C5H8O7FP  (CCO-CYTOSOL)

3. 5-fluoro-5-deoxy-d-ribulose-1-phosphate aldolase
   5-fluoro-5-deoxy-d-ribulose-1-phosphate: C5H8O7FP → fluoroacetaldehyde: C2H3OF + dihydroxyacetone phosphate: C3H5O6P  (CCO-CYTOSOL)

4. fluoroacetaldehyde:NAD+ oxidoreductase
   fluoroacetaldehyde: C2H3OF + H2O: H2O + NAD+: C21H26N7O14P2 → fluoroacetate: C2H2O2F + NADH: C21H27N7O14P2 + 2 H+: H  (CCO-CYTOSOL)

5. fluoroacetaldehyde:L-threonine aldehydetransferase
   fluoroacetaldehyde: C2H3OF + L-threonine: C4H9NO3 → acetaldehyde: C2H4O + 4-fluorothreonine: C4H8NO3F  (CCO-CYTOSOL)

Subsystem: fluoroacetate and fluorothreonine biosynthesis